De Novo Triacylglycerol Biosynthesis TG(a-25:0/a-15:0/i-15:0) (SMP0039161, PW040065)

Organism: Homo sapiens
Category: Metabolic

Summary
A triglyceride (TG, triacylglycerol, TAG, or triacylglyceride) is an ester derived from glycerol and three fatty acids. Triglycerides are the main constituents of body fat in humans and other animals, as well as vegetable fat. They are also present in the blood to enable the bidirectional transference of adipose fat and blood glucose from the liver, and are a major component of human skin oils. (Wikipedia) De novo biosynthesis of triglycerides is also known as the phosphatidic acid pathway, and it is mainly associated with the liver and adipose tissue. All membrane-localized enzymes are coloured dark green in the image. First, dihydroxyacetone phosphate (or glycerone phosphate) from glycolysis is used by the cytosolic enzyme glycerol-3-phosphate dehydrogenase [NAD(+)] to synthesize sn-glycerol 3-phosphate. Second, the mitochondrial outer membrane enzyme glycerol-3-phosphate acyltransferase esterifies an acyl-group to the sn-1 position of sn-glycerol 3-phosphate to form 1-acyl-sn-glycerol 3-phosphate (lysophosphatidic acid or LPA). The next three steps are localized to the endoplasmic reticulum membrane. The enzyme 1-acyl-sn-glycerol-3-phosphate acyltransferase converts LPA into phosphatidic acid (1,2-diacyl-sn-glycerol 3-phosphate) by esterifying an acyl-group to the sn-2 position of the glycerol backbone. Next, magnesium-dependent phosphatidate phosphatase catalyzes the conversion of phosphatidic acid into diacylglycerol. Last, the enzyme diacylglycerol O-acyltransferase synthesizes triacylglycerol from diacylglycerol and a fatty acyl-CoA.

Proteins
Glycerol-3-phosphate acyltransferase 1, mitochondrial (GPAM, Q9HCL2); Glycerol-3-phosphate dehydrogenase [NAD(+)], cytoplasmic (GPD1, P21695); 1-acyl-sn-glycerol-3-phosphate acyltransferase alpha (AGPAT1, Q99943); Diacylglycerol O-acyltransferase 1 (DGAT1, O75907); Phosphatidate phosphatase LPIN1 (LPIN1, Q14693)

Metabolites
Anteisopentacosanoyl-CoA; Anteisopentadecanoyl-CoA; Coenzyme A; DG(a-25:0/a-15:0/0:0); Dihydroxyacetone phosphate; Glycerol 3-phosphate; Hydrogen Ion; Isopentadecanoyl-CoA; LPA(a-25:0/0:0); NAD; NADH; PA(a-25:0/a-15:0); Phosphate; TG(a-25:0/a-15:0/i-15:0); Water

Reactions
1. NADH + Dihydroxyacetone phosphate + Hydrogen Ion => NAD + Glycerol 3-phosphate; catalyst: Glycerol-3-phosphate dehydrogenase [NAD(+)], cytoplasmic (GPD1)
2. Anteisopentacosanoyl-CoA + Glycerol 3-phosphate => Coenzyme A + LPA(a-25:0/0:0); catalyst: Glycerol-3-phosphate acyltransferase 1, mitochondrial (GPAM)
3. LPA(a-25:0/0:0) + Anteisopentadecanoyl-CoA => Coenzyme A + PA(a-25:0/a-15:0); catalyst: 1-acyl-sn-glycerol-3-phosphate acyltransferase alpha (AGPAT1)
4. Water + PA(a-25:0/a-15:0) => DG(a-25:0/a-15:0/0:0) + Phosphate; catalyst: Phosphatidate phosphatase LPIN1 (LPIN1)
5. Isopentadecanoyl-CoA + DG(a-25:0/a-15:0/0:0) => Coenzyme A + TG(a-25:0/a-15:0/i-15:0); catalyst: Diacylglycerol O-acyltransferase 1 (DGAT1)

Linked pathways
Glycolysis via Dihydroxyacetone phosphate

References
PMID 18238778, PMID 21873652, PMID 16214399, PMID 8944226, PMID 24549054, PMID 7772607, PMID 14702039, PMID 17974005